Glycerolipid metabolism in Gardnerella vaginalis
Subsystem of 2702.92 (emmamglass/Gardnerella_Pangenome), a genome-scale metabolic model of Gardnerella vaginalis. It holds 6 reactions and 8 genes.
The model file names no subsystems; reactions are grouped by the subsystem or pathway that their identifiers have in BiGG, VMH, KEGG or MetaCyc, so a group may be only a fragment of its pathway.
The model names genes by KEGG entries, such as pbw:D172_005850. These are probably homologs, not this organism's own genes.

reaction | equation | compartment | EC | gene rule | PMID
Diacylglycerol Acylhydrolase | 1,2-Diacyl-sn-glycerol + H2O <-> Carboxylic acid + Glyceride + H+ | cytosol | 3.1.1.3, 3.1.1.79 | pbw:D172_005850 | -
Triacylglycerol acylhydrolase | Triglyceride + H2O <-> 1,2-Diacyl-sn-glycerol + Fatty acid + H+ | cytosol | 3.1.1.3 | pbw:D172_005850 | -
Sn-Glycerol-3-Phosphate Phosphohydrolase | Glycerol-3-phosphate + H2O -> Glycerol + Phosphate | cytosol | 3.1.3.21 | goq:ACH46_11765 or gvh:HMPREF9231_0959 | -
ATP:1,2-diacylglycerol 3-phosphotransferase | ATP + 1,2-Diacyl-sn-glycerol <-> ADP + H+ + 1,2-diacyl-sn-glycerol 3-phosphate | cytosol | 2.7.1.107 | apr:Apre_0330 or bdn:BBDE_0462 | -
Acyl-Coa:1-Acyl-Sn-Glycerol-3-Phosphate 2-O-Acyltransferase | CoA + 1,2-diacyl-sn-glycerol 3-phosphate + 2 H+ <-> 1-Acyl-sn-glycerol 3-phosphate + Acyl-CoA | cytosol | 2.3.1.51 | gvg:HMPREF0421_20601 or asla:NCTC11923_01548 | -
UDPglucose:1,2-diacylglycerol 3-D-glucosyltransferase | UDP-glucose + 1,2-Diacyl-sn-glycerol <-> Glcbeta1->3acyl2Gro + UDP | cytosol | 2.4.1.157, 2.4.1.336 | gvg:HMPREF0421_20434 | -

Genes: gvg:HMPREF0421_20601, asla:NCTC11923_01548, pbw:D172_005850, goq:ACH46_11765, gvh:HMPREF9231_0959, apr:Apre_0330, bdn:BBDE_0462, gvg:HMPREF0421_20434